Cardiolipin Biosynthesis CL(i-12:0/13:0/i-21:0/i-24:0) (SMP0228298)

Organism: Homo sapiens
Category: Metabolite Pathway / Metabolic

Reactions among these elements
1. Dihydroxyacetone phosphate + NADH => Glycerol 3-phosphate + NAD; enzyme: Glycerol-3-phosphate dehydrogenase [NAD(+)], cytoplasmic (GPD1)
2. Isododecanoyl-CoA + Glycerol 3-phosphate => Coenzyme A + LysoPA(i-12:0/0:0); enzyme: Glycerol-3-phosphate acyltransferase (GPAM)

Proteins
Glycerol-3-phosphate dehydrogenase [NAD(+)], cytoplasmic (GPD1, P21695); 1-Acyl-sn-glycerol-3-phosphate acyltransferase epsilon (AGPAT5, Q9NUQ2); Phosphatidate cytidylyltransferase 2 (CDS2, O95674); CDP-diacylglycerol--glycerol-3-phosphate 3-phosphatidyltransferase, mitochondrial (PGS1, Q32NB8); Phosphatidylglycerophosphatase and protein-tyrosine phosphatase 1 (PTPMT1, Q8WUK0); Cardiolipin synthase (CRLS1, Q9UJA2); Glycerol-3-phosphate acyltransferase

Genes in the diagram
GPAM

Metabolites
CDP-DG(i-21:0/i-24:0); Coenzyme A; Cytidine monophosphate; Cytidine triphosphate; Dihydroxyacetone phosphate; Glycerol 3-phosphate; Hydrogen Ion; Isododecanoyl-CoA; LysoPA(i-12:0/0:0); NAD; NADH; PG(16:0/16:0); Phosphate; Pyrophosphate; Tridecanoyl-CoA; Water

Summary
Cardiolipin (CL) is an important component of the inner mitochondrial membrane where it constitutes about 20% of the total lipid composition. It is essential for the optimal function of numerous enzymes that are involved in mitochondrial energy metabolism (Wikipedia). Cardiolipin biosynthesis occurs mainly in the mitochondria, but there also exists an alternative synthesis route for CDP-diacylglycerol that takes place in the endoplasmic reticulum. This second route may supplement this pathway. All membrane-localized enzymes are coloured dark green in the image. First, dihydroxyacetone phosphate (or glycerone phosphate) from glycolysis is used by the cytosolic enzyme glycerol-3-phosphate dehydrogenase [NAD(+)] to synthesize sn-glycerol 3-phosphate. Second, the mitochondrial outer membrane enzyme glycerol-3-phosphate acyltransferase esterifies an acyl-group to the sn-1 position of sn-glycerol 3-phosphate to form 1-acyl-sn-glycerol 3-phosphate (lysophosphatidic acid or LPA). Third, the enzyme 1-acyl-sn-glycerol-3-phosphate acyltransferase converts LPA into phosphatidic acid (PA or 1,2-diacyl-sn-glycerol 3-phosphate) by esterifying an acyl-group to the sn-2 position of the glycerol backbone. PA is then transferred to the inner mitochondrial membrane to continue cardiolipin synthesis. Fourth, magnesium-dependent phosphatidate cytidylyltransferase catalyzes the conversion of PA into CDP-diacylglycerol. Fifth, CDP-diacylglycerol--glycerol-3-phosphate 3-phosphatidyltransferase synthesizes phosphatidylglycerophosphate (PGP). Sixth, phosphatidylglycerophosphatase and protein-tyrosine phosphatase dephosphorylates PGP to form phosphatidylglycerol (PG). Last, cardiolipin synthase catalyzes the synthesis of cardiolipin by transferring a phosphatidyl group from a second CDP-diacylglycerol to PG. It requires a divalent metal cation cofactor.

References
PMID 16678169, PMID 21173190, PMID 22409430, PMID 16460752, PMID 24549054, PMID 7772607, PMID 14702039, PMID 17974005